One subsystem of P3_A10 (Mvgnu/glyclact), a genome-scale metabolic model of an organism or community that the file does not name: 3 reactions and 8 genes.
The model file names no subsystems; reactions are grouped by the subsystem or pathway that their identifiers have in BiGG, VMH, KEGG or MetaCyc, so a group may be only a fragment of its pathway.

- H+ [extracellular space] + Potassium [cytosol] → H+ [cytosol] + Potassium [extracellular space]. Potassium transport out via proton antiport, encoded by HBJIPAMK_06018 or HBJIPAMK_06019 or HBJIPAMK_06108 or HBJIPAMK_06110 or HBJIPAMK_06111. Rhea 29467, 29468; MetaNetX MNXR100939.
- Nitrite [cytosol] ⇌ Nitrite [extracellular space]. Nitrite transport, extracellular, encoded by HBJIPAMK_03094. Rhea 28983, 28984; MetaNetX MNXR101912.
- Zinc [extracellular space] → Zinc [cytosol]. Cation Diffusion Facilitator (Cdf) Tcdb:2.A.4.2.3, encoded by HBJIPAMK_02019 or HBJIPAMK_04528.

Genes: HBJIPAMK_06018, HBJIPAMK_06019, HBJIPAMK_06108, HBJIPAMK_06110, HBJIPAMK_06111, HBJIPAMK_03094, HBJIPAMK_02019, HBJIPAMK_04528

Subsystem: Channel-type facilitator